One subsystem of 1948775.0 (lanl/friendlyNets), a genome-scale metabolic model of Patescibacteria group bacterium UBA1441: 6 reactions and 2 genes.
The model file names no subsystems; reactions are grouped by the subsystem or pathway that their identifiers have in BiGG, VMH, KEGG or MetaCyc, so a group may be only a fragment of its pathway.

1. 3-Phospho-D-glycerate:NAD+ 2-oxidoreductase, EC 1.1.1.95
   NAD + 3-Phosphoglycerate <-> 3-Phosphonooxypyruvate + NADH + H+  (cytosol)
   Genes: MDA3840155.1

2. S-Adenosyl-L-methionine:glycine N-methyltransferase, EC 2.1.1.156, 2.1.1.162, 2.1.1.20
   S-Adenosyl-homocysteine + H+ + Sarcosine -> S-Adenosyl-L-methionine + Glycine  (cytosol)

3. 5,10-Methylenetetrahydrofolate:glycine hydroxymethyltransferase, EC 2.1.2.1
   5-10-Methylenetetrahydrofolate + H2O + Glycine <-> L-Serine + Tetrahydrofolate  (cytosol)
   Genes: MDA3840291.1

4. L-serine hydro-lyase (adding homocysteine; L-cystathionine-forming), EC 4.2.1.22
   L-Serine + Homocysteine -> (2R)-2-azaniumyl-4-{[(2R)-2-azaniumyl-2-carboxylatoethyl]sulfanyl}butanoate + H2O  (cytosol)

5. Succinyl-CoA:glycine C-succinyl-transferase(decarboxylating), EC 2.3.1.37
   Glycine + H+ + Succinyl-CoA -> CoA + CO2 + 5-Aminolevulinate  (cytosol)

6. L-threonine acetaldehyde-lyase (glycine-forming), EC 4.1.2.5
   Glycine + Acetaldehyde -> L-Threonine  (cytosol)

Genes: MDA3840291.1, MDA3840155.1

Subsystem: Glycine, serine and threonine metabolism